Phosphatidylcholine Biosynthesis PC(18:1(9Z)/20:3(5Z,8Z,11Z)) (SMP0080620, PW081636)

Organism: Bos taurus
Category: Metabolite Pathway / Metabolic
Propagated by homology from SMP0014434

Description
Phosphatidylcholines (PC) are a class of phospholipids that incorporate a phosphocholine headgroup into a diacylglycerol backbone. They are the most abundant phospholipid in eukaryotic cell membranes and has both structural and signalling roles. In eukaryotes, there exist two phosphatidylcholine biosynthesis pathways: the Kennedy pathway and the methylation pathway. The Kennedy pathway begins with the direct phosphorylation of free choline into phosphocholine followed by conversion into CDP-choline and subsequently phosphatidylcholine. It is the major synthesis route in animals. The methylation pathway involves the 3 successive methylations of phosphatidylethanolamine to form phosphatidylcholine. The first reaction of the Kennedy pathway involves the cytosol-localized enzyme choline/ethanolamine kinase catalyzing the conversion of choline into phosphocholine. Second, choline-phosphate cytidylyltransferase, localized to the endoplasmic reticulum membrane, catalyzes the conversion of phosphocholine to CDP-choline. Last, choline/ethanolaminephosphotransferase catalyzes phosphatidylcholine biosynthesis from CDP-choline. It requires either magnesium or manganese ions as cofactors. A parallel Kennedy pathway forms phosphatidylethanolamine from ethanolamine - the only difference being a different enzyme, ethanolamine-phosphate cytidylyltransferase, catalyzing the second step. Phosphatidylethanolamine is also synthesized from phosphatidylserine in the mitochondrial membrane by phosphatidylserine decarboxylase. Phosphatidylethanolamine funnels into the methylation pathway in which phosphatidylethanolamine N-methyltransferase (PEMT) then catalyzes three sequential N-methylation steps to convert phosphatidylethanolamine to phosphatidylcholine. PEMT uses S-adenosyl-L-methionine as a methyl donor.

Reactions and transport
1. PS(18:1(9Z)/20:3(5Z,8Z,11Z)) => PE(18:1(9Z)/20:3(5Z,8Z,11Z)) + Carbon dioxide; catalysed by Phosphatidylserine decarboxylase proenzyme, mitochondrial (PISD)
2. Transport: PE(18:1(9Z)/20:3(5Z,8Z,11Z)) [Mitochondrial Inner Membrane] => PE(18:1(9Z)/20:3(5Z,8Z,11Z)) [Mitochondrial membrane]
3. Transport: PE(18:1(9Z)/20:3(5Z,8Z,11Z)) [Endoplasmic Reticulum Membrane] => PE(18:1(9Z)/20:3(5Z,8Z,11Z)) [Mitochondrial membrane]
4. PE(18:1(9Z)/20:3(5Z,8Z,11Z)) + S-Adenosylmethionine => PE-NMe(18:1(9Z)/20:3(5Z,8Z,11Z)) + S-Adenosylhomocysteine; catalysed by Phosphatidylethanolamine N-methyltransferase (PEMT)
5. PE-NMe(18:1(9Z)/20:3(5Z,8Z,11Z)) + S-Adenosylmethionine => S-Adenosylhomocysteine + PE-NMe2(18:1(9Z)/20:3(5Z,8Z,11Z)); catalysed by Phosphatidylethanolamine N-methyltransferase (PEMT); EC 2.1.1.71
6. PE-NMe2(18:1(9Z)/20:3(5Z,8Z,11Z)) + S-Adenosylmethionine => S-Adenosylhomocysteine + PC(18:1(9Z)/20:3(5Z,8Z,11Z)); catalysed by Phosphatidylethanolamine N-methyltransferase (PEMT); EC 2.1.1.71
7. Transport: PC(18:1(9Z)/20:3(5Z,8Z,11Z)) [Endoplasmic Reticulum Membrane] => PC(18:1(9Z)/20:3(5Z,8Z,11Z)) [Mitochondrial membrane]
8. Ethanolamine + Adenosine triphosphate => Adenosine diphosphate + Hydrogen Ion + O-Phosphoethanolamine; catalysed by Choline kinase alpha (CHKA); EC 2.7.1.82
9. Cytidine triphosphate + O-Phosphoethanolamine => CDP-Ethanolamine + Pyrophosphate; catalysed by Ethanolamine-phosphate cytidylyltransferase (PCYT2); EC 2.7.7.14
10. DG(18:1(9Z)/20:3(5Z,8Z,11Z)/0:0) + CDP-Ethanolamine => Cytidine monophosphate + PE(18:1(9Z)/20:3(5Z,8Z,11Z)); catalysed by Ethanolaminephosphotransferase 1 (SELENOI)
11. Choline + Adenosine triphosphate => Adenosine diphosphate + Phosphorylcholine; catalysed by Choline kinase alpha (CHKA)
12. Cytidine triphosphate + Phosphorylcholine => CDP-Choline + Pyrophosphate; catalysed by Ethanolamine-phosphate cytidylyltransferase (PCYT2); EC 2.7.7.15
13. DG(18:1(9Z)/20:3(5Z,8Z,11Z)/0:0) + CDP-Choline => Cytidine monophosphate + Hydrogen Ion + PC(18:1(9Z)/20:3(5Z,8Z,11Z)); catalysed by Ethanolaminephosphotransferase 1 (SELENOI)

Proteins
Phosphatidylethanolamine N-methyltransferase (PEMT, Q7YRH6); Phosphatidylserine decarboxylase proenzyme, mitochondrial (PISD, Q58DH2); Ethanolamine-phosphate cytidylyltransferase (PCYT2, Q5EA75); Choline kinase alpha (CHKA, F1MI39); Ethanolaminephosphotransferase 1 (SELENOI, Q17QM4)

Metabolites
Adenosine diphosphate; Adenosine triphosphate; CDP-Choline; CDP-Ethanolamine; Carbon dioxide; Choline; Cytidine monophosphate; Cytidine triphosphate; DG(18:1(9Z)/20:3(5Z,8Z,11Z)/0:0); Ethanolamine; Hydrogen Ion; O-Phosphoethanolamine; PC(18:1(9Z)/20:3(5Z,8Z,11Z)); PE(18:1(9Z)/20:3(5Z,8Z,11Z)); PE-NMe(18:1(9Z)/20:3(5Z,8Z,11Z)); PE-NMe2(18:1(9Z)/20:3(5Z,8Z,11Z)); PS(18:1(9Z)/20:3(5Z,8Z,11Z)); Phosphorylcholine; Pyrophosphate; S-Adenosylhomocysteine; S-Adenosylmethionine

References
PMID 16305752, PMID 19393038, PMID 6859873